33043.0 (lanl/friendlyNets): Ubiquinone and other terpenoid-quinone biosynthesis
Organism: Coprococcus eutactus
12 reactions and 2 genes.
The model file names no subsystems; reactions are grouped by the subsystem or pathway that their identifiers have in BiGG, VMH, KEGG or MetaCyc, so a group may be only a fragment of its pathway.

1. L-Tyrosine:2-oxoglutarate aminotransferase, EC 2.6.1.1, 2.6.1.5, 2.6.1.57
   2-Oxoglutarate + L-Tyrosine <-> L-Glutamate + p-hydroxyphenylpyruvate  (cytosol)
   Genes: hisC [WP_022059436.1] or NQ536_RS00425 [WP_004852320.1] or NQ536_RS00425 [WP_004852320.1] or NQ536_RS00425 [WP_004852320.1]

2. chorismate pyruvate-lyase (4-hydroxybenzoate-forming), EC 4.1.3.40
   Chorismate -> 4-Hydroxybenzoate + Pyruvate  (cytosol)

3. all-trans-octaprenyl-diphosphate:4-hydroxybenzoate 3-octaprenyltransferase, EC 2.5.1.-, 2.5.1.39
   4-Hydroxybenzoate + Farnesylfarnesylgeraniol -> 3-Octaprenyl-4-hydroxybenzoate + PPi + H+  (cytosol)

4. Chorismate hydroxymutase, EC 5.4.4.2, 5.4.99.6
   Chorismate -> Isochorismate  (cytosol)

5. 2-succinyl-5-enolpyruvyl-6-hydroxy-3-cyclohexene-1-carboxylate synthase, EC 2.2.1.9
   Isochorismate + 2-Oxoglutarate + H+ -> CO2 + 2-Succinyl-5-enolpyruvyl-6-hydroxy-3-cyclohexene-1-carboxylate  (cytosol)

6. 2-succinyl-6-hydroxy-2,4-cyclohexadiene-1-carboxylate synthase, EC 4.2.99.20
   2-Succinyl-5-enolpyruvyl-6-hydroxy-3-cyclohexene-1-carboxylate -> SHCHC + Pyruvate  (cytosol)

7. (1R,6R)-6-hydroxy-2-succinylcyclohexa-2,4-diene-1-carboxylate hydrolyase (2-succinylbenzoate-forming), EC 4.2.1.113
   SHCHC -> H2O + Succinylbenzoate  (cytosol)

8. O-Succinylbenzoate:CoA ligase (AMP-forming), EC 6.2.1.26
   Succinylbenzoate + ATP + CoA -> PPi + AMP + H+ + Succinylbenzoyl-CoA  (cytosol)

9. rxn03396, EC 1.14.13.-
   2-Octaprenyl-6-methoxyphenol + NADPH + O2 -> H2O + NADP + H+ + 2-Octaprenyl-6-methoxy-1,4-benzoquinone  (cytosol)

10. rxn03397_c0, EC 2.1.1.201
   2-Octaprenyl-6-methoxy-1,4-benzoquinone + S-Adenosyl-L-methionine -> 2-Octaprenyl-3-methyl-6-methoxy-1,4-benzoquinone + S-Adenosyl-homocysteine + H+  (cytosol)

11. 2-Octaprenyl-3-methyl-6-methoxy-1,4-benzoquinone ,NADPH2:oxygen oxidoreductase, EC 1.14.13.-
   NADPH + O2 + H+ + 2-Octaprenyl-3-methyl-6-methoxy-1,4-benzoquinone -> H2O + NADP + 2-Octaprenyl-3-methyl-5-hydroxy-6-methoxy-1,4-benzoquinone  (cytosol)

12. 3-demethylubiquinone-9 3-o-methyltransferase, EC 2.1.1.64
   2-Octaprenyl-3-methyl-5-hydroxy-6-methoxy-1,4-benzoquinone + S-Adenosyl-L-methionine -> S-Adenosyl-homocysteine + H+ + Ubiquinone-8  (cytosol)

Genes: hisC, NQ536_RS00425